MJR8396C (wtscott31/megasphaera-mjr8396c-gem): (-)-dehydrodiconiferyl alcohol degradation
Organism: an organism or community that the file does not name
5 reactions and 2 genes.

reaction | equation | compartment | EC | gene rule | PMID
Benzaldehyde:NAD+ oxidoreductase | H2O + NAD + Benzaldehyde <-> 2 H+ + NADH + Benzoate | cytosol | 1.2.1.29 | KQ958206_1_13 or KQ958207_1_45 | -
Gentisate aldehyde:NAD+ oxidoreductase | H2O + NAD + Gentisate aldehyde <-> 2 H+ + NADH + Gentisate | cytosol | 1.2.1.29 | KQ958206_1_13 or KQ958207_1_45 | -
4-Hydroxyphenylacetaldehyde:NAD+ oxidoreductase | H2O + NAD + 4-Hydroxyphenylacetaldehyde <-> 2 H+ + NADH + 4-Hydroxyphenylacetate | cytosol | 1.2.1.29 | KQ958206_1_13 or KQ958207_1_45 | -
3,4-Dihydroxyphenylacetaldehyde:NAD+ oxidoreductase | H2O + NAD + Protocatechuatealdehyde <-> 2 H+ + NADH + Homoprotocatechuate | cytosol | 1.2.1.3 | KQ958206_1_13 or KQ958207_1_45 | -
p-cumic aldehyde:NAD+ oxidoreductase | H2O + NAD + Cuminaldehyde <-> 2 H+ + NADH + p-Cumate | cytosol | 1.2.1.29 | KQ958206_1_13 or KQ958207_1_45 | -